De Novo Triacylglycerol Biosynthesis TG(a-21:0/8:0/i-21:0) (SMP0038239, PW039143)

Organism: Homo sapiens
Category: Metabolic

Summary
A triglyceride (TG, triacylglycerol, TAG, or triacylglyceride) is an ester derived from glycerol and three fatty acids. Triglycerides are the main constituents of body fat in humans and other animals, as well as vegetable fat. They are also present in the blood to enable the bidirectional transference of adipose fat and blood glucose from the liver, and are a major component of human skin oils. (Wikipedia) De novo biosynthesis of triglycerides is also known as the phosphatidic acid pathway, and it is mainly associated with the liver and adipose tissue. All membrane-localized enzymes are coloured dark green in the image. First, dihydroxyacetone phosphate (or glycerone phosphate) from glycolysis is used by the cytosolic enzyme glycerol-3-phosphate dehydrogenase [NAD(+)] to synthesize sn-glycerol 3-phosphate. Second, the mitochondrial outer membrane enzyme glycerol-3-phosphate acyltransferase esterifies an acyl-group to the sn-1 position of sn-glycerol 3-phosphate to form 1-acyl-sn-glycerol 3-phosphate (lysophosphatidic acid or LPA). The next three steps are localized to the endoplasmic reticulum membrane. The enzyme 1-acyl-sn-glycerol-3-phosphate acyltransferase converts LPA into phosphatidic acid (1,2-diacyl-sn-glycerol 3-phosphate) by esterifying an acyl-group to the sn-2 position of the glycerol backbone. Next, magnesium-dependent phosphatidate phosphatase catalyzes the conversion of phosphatidic acid into diacylglycerol. Last, the enzyme diacylglycerol O-acyltransferase synthesizes triacylglycerol from diacylglycerol and a fatty acyl-CoA.

Steps
1. NADH + Dihydroxyacetone phosphate + Hydrogen Ion => NAD + Glycerol 3-phosphate; catalyst: Glycerol-3-phosphate dehydrogenase [NAD(+)], cytoplasmic (GPD1)
2. Anteisoheneicosanoyl-CoA + Glycerol 3-phosphate => Coenzyme A + LPA(a-21:0/0:0); catalyst: Glycerol-3-phosphate acyltransferase 1, mitochondrial (GPAM)
3. LPA(a-21:0/0:0) + Octanoyl-CoA => Coenzyme A + PA(a-21:0/8:0); catalyst: 1-acyl-sn-glycerol-3-phosphate acyltransferase alpha (AGPAT1)
4. PA(a-21:0/8:0) + Water => DG(a-21:0/8:0/0:0) + Phosphate; catalyst: Phosphatidate phosphatase LPIN1 (LPIN1)
5. DG(a-21:0/8:0/0:0) + Isoheneicosanoyl-CoA => Coenzyme A + TG(a-21:0/8:0/i-21:0); catalyst: Diacylglycerol O-acyltransferase 1 (DGAT1)

Linked pathways
Glycolysis via Dihydroxyacetone phosphate

Proteins
Glycerol-3-phosphate acyltransferase 1, mitochondrial (GPAM, Q9HCL2); Glycerol-3-phosphate dehydrogenase [NAD(+)], cytoplasmic (GPD1, P21695); 1-acyl-sn-glycerol-3-phosphate acyltransferase alpha (AGPAT1, Q99943); Diacylglycerol O-acyltransferase 1 (DGAT1, O75907); Phosphatidate phosphatase LPIN1 (LPIN1, Q14693)

Metabolites
Anteisoheneicosanoyl-CoA; Coenzyme A; DG(a-21:0/8:0/0:0); Dihydroxyacetone phosphate; Glycerol 3-phosphate; Hydrogen Ion; Isoheneicosanoyl-CoA; LPA(a-21:0/0:0); NAD; NADH; Octanoyl-CoA; PA(a-21:0/8:0); Phosphate; TG(a-21:0/8:0/i-21:0); Water

References
PMID 18238778, PMID 21873652, PMID 16214399, PMID 8944226, PMID 24549054, PMID 7772607, PMID 14702039, PMID 17974005